# Nitrogen cycle - Paenibacillus tundrae
KEGG pathway ptun01310
Organism: Paenibacillus tundrae (Prokaryotes > Bacteria > Bacilli > Paenibacillus)
Derived from the reference map by orthology, which does not show that the pathway is active here.
Only part of this genome's gene assignments is listed here.
Class: Pathway map

This map is essentially the same as map00910 Nitrogen metabolism, but an emphasis here is how chemical compounds are transformed as a biogeochemical cycle and how different microorganisms are involved in specific transformation processes represented by KEGG module M numbers. They include: nitrogen fixation of converting atmospheric nitrogen to ammonia by diazotrophs, such as Rhizobium and Klebsiella, nitrification or oxidation of ammonia to nitrite and nitrate by denitrifying bacteria, such as Nitrosospira, denitrification or reduction of nitrate ultimately to molecular nitrogen by denitrifying bacteria, such as Pseudomonas, dissimilatory nitrate reduction from nitrate to ammonia by many bacteria including Enterobacteria, and annamox or anaerobic ammonium oxidation for conversion of nitrite and ammonium ion directly to molecular nitrogen by certain Planctomycetota. In the nitrogen cycle, eukaryotes are involved only in the energy-consuming assimilatory nitrate reduction. More details of organism groups responsible for each transformation step can be viewed from Taxonomy mapping.

## Assimilatory nitrate reduction, nitrate => ammonia (module M00531, complete in this genome)
(1) Nitrate => Nitrite. Nitrite + Acceptor + H2O <=> Nitrate + Reduced acceptor (R00798, EC 1.7.99.-). Catalysed by nitrate reductase / nitrite oxidoreductase, beta subunit: narH (V6W81_17945); nitrate reductase gamma subunit: narI (V6W81_17935).
(2) Nitrite => Ammonia. Ammonia + 3 NAD+ + 2 H2O <=> Nitrite + 3 NADH + 3 H+ (R00787, EC 1.7.1.4). Catalysed by nitrite reductase [NAD(P)H] large subunit: nirB (V6W81_04330), nirB (V6W81_20870), nirB (V6W81_28030). Alternatively: Ammonia + 3 NADP+ + 2 H2O <=> Nitrite + 3 NADPH + 3 H+ (R00789, EC 1.7.1.4). Catalysed by nitrite reductase [NAD(P)H] large subunit: nirB.

## Further reactions
- Nitrate => Nitrite. Nitrate + Hydroquinone <=> Nitrite + Quinone + H2O (R09497, EC 1.7.5.1). Catalysed by nitrate reductase / nitrite oxidoreductase, beta subunit: narH; nitrate reductase gamma subunit: narI.

## Modules complete in this genome
- Assimilatory nitrate reduction, nitrate => ammonia (M00531)
